Fructose and mannose metabolism in Streptococcus pneumoniae TCH8431/19A
Subsystem of 525381.4 (emmamglass/Bacterial_Pathogens_GENRE_Database), a genome-scale metabolic model of Streptococcus pneumoniae TCH8431/19A. It holds 13 reactions and 29 genes.
The model file names no subsystems; reactions are grouped by the subsystem or pathway that their identifiers have in BiGG, VMH, KEGG or MetaCyc, so a group may be only a fragment of its pathway.
Identifiers like snt:SPT_1557 are KEGG genes, often of other species, which seem to stand in for this genome's matching genes.

- D-Fructose + Protein N-pros-phosphohistidine <=> D-fructose-1-phosphate + Protein histidine in the cytosol. Protein-N(pai)-phosphohistidine:sugar N(pai)-phosphotransferase (EC 2.7.1.69), encoded by snt:SPT_1557 or sga:GALLO_0395 or snd:MYY_1548 or snt:SPT_1324 or spn:SP_1619 or tkr:C7K43_01905.
- D-fructose-1-phosphate <=> D-Glyceraldehyde + Glycerone-phosphate in the cytosol. D-Fructose 1-phosphate D-glyceraldehyde-3-phosphate-lyase (EC 4.1.2.13), encoded by spn:SP_0605.
- L-Fuculose1-phosphate <=> Glycerone-phosphate + L-Lactaldehyde in the cytosol. L-Fuculose-1-Phosphate Lactaldehyde-Lyase (EC 4.1.2.17), encoded by sjj:SPJ_2192 or rpne:NCTC8284_00979.
- ATP + D-fructose-1-phosphate <=> ADP + H+ + D-fructose-1,6-bisphosphate in the cytosol. Fructose-1-Phosphate Kinase (EC 2.7.1.56), encoded by snt:SPT_1325.
- beta-D-Mannose + Protein N-pros-phosphohistidine <=> D-mannose-6-phosphate + Protein histidine in the cytosol. Protein-N(pai)-phosphohistidine:sugar N(pai)-phosphotransferase (EC 2.7.1.69), encoded by lzh:D1B17_12095 or spn:SP_2162 or spn:SP_2161 or snd:MYY_2084 or snv:SPNINV200_00620 or spn:SP_0063 or ssb:SSUBM407_0391 or spn:SP_0283 or spd:SPD_0264 or spn:SP_0282 or spn:SP_0062.
- D-mannose-6-phosphate <=> 6-O-phosphonato-beta-D-fructofuranose in the cytosol. D-mannose-6-phosphate aldose-ketose-isomerase (EC 5.3.1.8), encoded by snt:SPT_0752.
- ATP + D-Fructose <=> ADP + H+ + 6-O-phosphonato-beta-D-fructofuranose in the cytosol. ATP:D-fructose 6-phosphotransferase (EC 2.7.1.1, 2.7.1.4), encoded by snt:SPT_1659.
- Allulose 6-phosphate <=> 6-O-phosphonato-beta-D-fructofuranose in the cytosol. D-allulose-6-phosphate 3-epimerase (EC 5.1.3.-), encoded by snt:SPT_1556.
- D-Mannitol + Protein N-pros-phosphohistidine <=> 1-O-phosphonato-D-mannitol + Protein histidine in the cytosol. Protein-N(pai)-phosphohistidine:sugar N(pai)-phosphotransferase (EC 2.7.1.69), encoded by dat:HRM2_08670.
- L-Fucose <=> L-Fuculose in the cytosol. L-Fucose Aldose-Ketose-Isomerase (EC 5.3.1.25, 5.3.1.3), encoded by snt:SPT_2171.
- D-Allose 6-phosphate <=> Allulose 6-phosphate in the cytosol. D-Allose-6-Phosphate Aldose-Ketose-Isomerase (EC 5.3.1.-), encoded by xtn:FD63_00350.
- L-Rhamnulose + ATP <=> L-Rhamnulose 1-phosphate + ADP + H+ in the cytosol. ATP:L-rhamnulose 1-phosphotransferase (EC 2.7.1.5), encoded by snt:SPT_2180.
- D-Mannose1-phosphate + GTP => PPi + GDP-mannose in the cytosol. Mannose-1-Phosphate Guanylyltransferase (EC 2.7.7.13), encoded by ful:C4N20_04100.

Genes: snt:SPT_1557, sga:GALLO_0395, snd:MYY_1548, snt:SPT_1324, spn:SP_1619, tkr:C7K43_01905, sjj:SPJ_2192, rpne:NCTC8284_00979, spn:SP_0605, snt:SPT_2171, snt:SPT_1659, lzh:D1B17_12095, spn:SP_2162, spn:SP_2161, snd:MYY_2084, snv:SPNINV200_00620, spn:SP_0063, ssb:SSUBM407_0391, spn:SP_0283, spd:SPD_0264, spn:SP_0282, spn:SP_0062, snt:SPT_0752, xtn:FD63_00350, snt:SPT_1556, snt:SPT_2180, snt:SPT_1325, dat:HRM2_08670, ful:C4N20_04100